Transport, extracellular in Lactobacillus rhamnosus GG, ATCC 53103 (part 1 of 2)
Subsystem of AGORA 1.03 Lactobacillus rhamnosus GG, ATCC 53103, a genome-scale metabolic model of Lactobacillus rhamnosus GG, ATCC 53103. It holds 165 reactions and 163 genes.

1. 4-aminobenzoic acid transport via proton symport
   4-Aminobenzoate [extracellular space] + H+ [extracellular space] -> 4-Aminobenzoate [cytosol] + H+ [cytosol]

2. Acetaldehyde Reversible Transport
   acetaldehyde [extracellular space] <-> acetaldehyde [cytosol]

3. N-Acetyl-D-glucosamine transport via PEP:Pyr PTS
   N-acetyl-D-glucosamine [extracellular space] + Phosphoenolpyruvate [cytosol] -> N-acetyl-D-glucosamine 6-phosphate(2-) [cytosol] + pyruvate [cytosol]
   Genes: 568703.33.peg.1827

4. R acetoin diffusion
   (R)-Acetoin [extracellular space] <-> (R)-Acetoin [cytosol]

5. Acetate Reversible Transport via Proton Symport
   acetate [extracellular space] + H+ [extracellular space] <-> acetate [cytosol] + H+ [cytosol]

6. L-alanyl-L-aspartate transport via ABC system
   L-alanyl-L-aspartate [extracellular space] + ATP [cytosol] + H2O [cytosol] -> ADP [cytosol] + L-alanyl-L-aspartate [cytosol] + H+ [cytosol] + phosphate [cytosol]
   Genes: (568703.33.peg.1951 or 568703.33.peg.1660 or 568703.33.peg.2074) or (568703.33.peg.2820 or 568703.33.peg.1955 or 568703.33.peg.1218 or 568703.33.peg.362 or 568703.33.peg.207 or 568703.33.peg.2077 or 568703.33.peg.1656) or (568703.33.peg.1950 or 568703.33.peg.2073 or 568703.33.peg.1659) or (568703.33.peg.2075 or 568703.33.peg.1657 or 568703.33.peg.1953)

7. L-alanyl-L-glutamine transport via ABC system
   L-alanyl-L-glutamine [extracellular space] + ATP [cytosol] + H2O [cytosol] -> ADP [cytosol] + L-alanyl-L-glutamine [cytosol] + H+ [cytosol] + phosphate [cytosol]
   Genes: (568703.33.peg.1951 or 568703.33.peg.1660 or 568703.33.peg.2074) or (568703.33.peg.2820 or 568703.33.peg.1955 or 568703.33.peg.1218 or 568703.33.peg.362 or 568703.33.peg.207 or 568703.33.peg.2077 or 568703.33.peg.1656) or (568703.33.peg.1950 or 568703.33.peg.2073 or 568703.33.peg.1659) or (568703.33.peg.2075 or 568703.33.peg.1657 or 568703.33.peg.1953)

8. L-alanyl-L-glutamate transport via ABC system
   L-alanyl-L-glutamate [extracellular space] + ATP [cytosol] + H2O [cytosol] -> ADP [cytosol] + L-alanyl-L-glutamate [cytosol] + H+ [cytosol] + phosphate [cytosol]
   Genes: (568703.33.peg.1951 or 568703.33.peg.1660 or 568703.33.peg.2074) or (568703.33.peg.2820 or 568703.33.peg.1955 or 568703.33.peg.1218 or 568703.33.peg.362 or 568703.33.peg.207 or 568703.33.peg.2077 or 568703.33.peg.1656) or (568703.33.peg.1950 or 568703.33.peg.2073 or 568703.33.peg.1659) or (568703.33.peg.2075 or 568703.33.peg.1657 or 568703.33.peg.1953)

9. L-alanylglycine transport via ABC system
   L-alanylglycine [extracellular space] + ATP [cytosol] + H2O [cytosol] -> ADP [cytosol] + L-alanylglycine [cytosol] + H+ [cytosol] + phosphate [cytosol]
   Genes: (568703.33.peg.1951 or 568703.33.peg.1660 or 568703.33.peg.2074) or (568703.33.peg.2820 or 568703.33.peg.1955 or 568703.33.peg.1218 or 568703.33.peg.362 or 568703.33.peg.207 or 568703.33.peg.2077 or 568703.33.peg.1656) or (568703.33.peg.1950 or 568703.33.peg.2073 or 568703.33.peg.1659) or (568703.33.peg.2075 or 568703.33.peg.1657 or 568703.33.peg.1953)

10. L-alanyl-L-histidine transport via ABC system
   L-alanyl-L-histidine [extracellular space] + ATP [cytosol] + H2O [cytosol] -> ADP [cytosol] + L-alanyl-L-histidine [cytosol] + H+ [cytosol] + phosphate [cytosol]
   Genes: (568703.33.peg.1951 or 568703.33.peg.1660 or 568703.33.peg.2074) or (568703.33.peg.2820 or 568703.33.peg.1955 or 568703.33.peg.1218 or 568703.33.peg.362 or 568703.33.peg.207 or 568703.33.peg.2077 or 568703.33.peg.1656) or (568703.33.peg.1950 or 568703.33.peg.2073 or 568703.33.peg.1659) or (568703.33.peg.2075 or 568703.33.peg.1657 or 568703.33.peg.1953)

11. L-alanyl-L-leucine transport via ABC system
   L-alanyl-L-leucine [extracellular space] + ATP [cytosol] + H2O [cytosol] -> ADP [cytosol] + L-alanyl-L-leucine [cytosol] + H+ [cytosol] + phosphate [cytosol]
   Genes: (568703.33.peg.1951 or 568703.33.peg.1660 or 568703.33.peg.2074) or (568703.33.peg.2820 or 568703.33.peg.1955 or 568703.33.peg.1218 or 568703.33.peg.362 or 568703.33.peg.207 or 568703.33.peg.2077 or 568703.33.peg.1656) or (568703.33.peg.1950 or 568703.33.peg.2073 or 568703.33.peg.1659) or (568703.33.peg.2075 or 568703.33.peg.1657 or 568703.33.peg.1953)

12. L-alanyl-L-threonine transport via ABC system
   L-alanyl-L-threonine [extracellular space] + ATP [cytosol] + H2O [cytosol] -> ADP [cytosol] + L-alanyl-L-threonine [cytosol] + H+ [cytosol] + phosphate [cytosol]
   Genes: (568703.33.peg.1951 or 568703.33.peg.1660 or 568703.33.peg.2074) or (568703.33.peg.2820 or 568703.33.peg.1955 or 568703.33.peg.1218 or 568703.33.peg.362 or 568703.33.peg.207 or 568703.33.peg.2077 or 568703.33.peg.1656) or (568703.33.peg.1950 or 568703.33.peg.2073 or 568703.33.peg.1659) or (568703.33.peg.2075 or 568703.33.peg.1657 or 568703.33.peg.1953)

13. L-Alanine Reversible Transport via Proton Symport
   L-alanine [extracellular space] + H+ [extracellular space] <-> L-alanine [cytosol] + H+ [cytosol]

14. Allatoin transport in via proton symport
   Allantoin [extracellular space] + H+ [extracellular space] <-> Allantoin [cytosol] + H+ [cytosol]
   Genes: 568703.33.peg.2101

15. arbutin transport via PEP:Pyr PTS
   Arbutin [extracellular space] + Phosphoenolpyruvate [cytosol] -> Arbutin 6-phosphate [cytosol] + pyruvate [cytosol]
   Genes: (568703.33.peg.1058 or 568703.33.peg.2206) and 568703.33.peg.1827 and (568703.33.peg.1058 or 568703.33.peg.2206) and (568703.33.peg.1058 or 568703.33.peg.2206)

16. L-arabinose transport via ABC system, EC 3.6.3.17
   L-arabinose [extracellular space] + ATP [cytosol] + H2O [cytosol] -> ADP [cytosol] + L-arabinose [cytosol] + H+ [cytosol] + phosphate [cytosol]
   Genes: 568703.33.peg.947

17. arsenobetaine transport in via ABC system
   Arsenobetaine [extracellular space] + ATP [cytosol] + H2O [cytosol] -> ADP [cytosol] + Arsenobetaine [cytosol] + H+ [cytosol] + phosphate [cytosol]
   Genes: 568703.33.peg.2160 and 568703.33.peg.2162 and 568703.33.peg.2161

18. L-asparagine reversible transport via proton symport
   L-asparagine [extracellular space] + H+ [extracellular space] <-> L-asparagine [cytosol] + H+ [cytosol]

19. arsenite transport via diffusion
   arsenite [extracellular space] <-> arsenite [cytosol]
   Genes: 568703.33.peg.2817

20. Arsenate transport via permease
   arsenate [extracellular space] <-> arsenate [cytosol]
   Genes: 568703.33.peg.2817

21. L-aspartate reversible transport via proton symport
   L-aspartate(1-) [extracellular space] + H+ [extracellular space] <-> L-aspartate(1-) [cytosol] + H+ [cytosol]

22. R R butanediol transport inout via diffusion reversible
   R R 2 3 Butanediol [cytosol] <-> R R 2 3 Butanediol [extracellular space]

23. Biotin transport via ABC system
   ATP [cytosol] + Biotin [extracellular space] + H2O [cytosol] -> ADP [cytosol] + Biotin [cytosol] + H+ [cytosol] + phosphate [cytosol]
   Genes: 568703.33.peg.2237

24. butanesulfonate transport via ABC system
   ATP [cytosol] + butanesulfonate [extracellular space] + H2O [cytosol] -> ADP [cytosol] + butanesulfonate [cytosol] + H+ [cytosol] + phosphate [cytosol]
   Genes: 568703.33.peg.2459 and 568703.33.peg.2458

25. Calcium transport via proton antiport, irreversible
   calcium(2+) [extracellular space] + H+ [cytosol] -> calcium(2+) [cytosol] + H+ [extracellular space]

26. cadmium transport out via ABC system, EC 3.6.3.3, 3.6.3.46
   ATP [cytosol] + Cadmium [cytosol] + H2O [cytosol] -> ADP [cytosol] + Cadmium [extracellular space] + H+ [cytosol] + phosphate [cytosol]
   Genes: 568703.33.peg.2823 or 568703.33.peg.1810 or 568703.33.peg.85 or 568703.33.peg.140

27. cadmium transport out via antiport, reversible
   Cadmium [cytosol] + H+ [extracellular space] + potassium [extracellular space] <-> Cadmium [extracellular space] + H+ [cytosol] + potassium [cytosol]
   Genes: 568703.33.peg.2579

28. potassium transport via uniport reversible (facilitated diffusion)
   potassium [extracellular space] <-> potassium [cytosol]
   Genes: 568703.33.peg.795

29. ammonium transport out via K+ antiport
   potassium [cytosol] + Ammonium [extracellular space] -> potassium [extracellular space] + Ammonium [cytosol]
   Genes: 568703.33.peg.32

30. Zinc transport out via antiport
   H+ [extracellular space] + potassium [extracellular space] + Zinc [cytosol] <-> H+ [cytosol] + potassium [cytosol] + Zinc [extracellular space]
   Genes: 568703.33.peg.2579

31. zinc transport via ABC system, EC 3.6.3.5
   ATP [cytosol] + H2O [cytosol] + Zinc [extracellular space] -> ADP [cytosol] + H+ [cytosol] + phosphate [cytosol] + Zinc [cytosol]
   Genes: 568703.33.peg.292 and (568703.33.peg.2446 or 568703.33.peg.2443) and 568703.33.peg.293

32. cellobiose transport via PEPPyr PTS
   cellobiose [extracellular space] + Phosphoenolpyruvate [cytosol] -> 6-Phospho-beta-D-glucosyl-(1,4)-D-glucose [cytosol] + pyruvate [cytosol]
   Genes: (568703.33.peg.164 or 568703.33.peg.2844 or 568703.33.peg.2264 or 568703.33.peg.2689) or ((568703.33.peg.167 or 568703.33.peg.2696 or 568703.33.peg.356 or 568703.33.peg.2842 or 568703.33.peg.2088) and (568703.33.peg.1038 or 568703.33.peg.2688 or 568703.33.peg.165 or 568703.33.peg.2084 or 568703.33.peg.2845 or 568703.33.peg.358))

33. L-cysteinylglycine transport via ABC system
   ATP [cytosol] + L-cysteinylglycine [extracellular space] + H2O [cytosol] -> ADP [cytosol] + L-cysteinylglycine [cytosol] + H+ [cytosol] + phosphate [cytosol]
   Genes: (568703.33.peg.1951 or 568703.33.peg.1660 or 568703.33.peg.2074) or (568703.33.peg.2820 or 568703.33.peg.1955 or 568703.33.peg.1218 or 568703.33.peg.362 or 568703.33.peg.207 or 568703.33.peg.2077 or 568703.33.peg.1656) or (568703.33.peg.1950 or 568703.33.peg.2073 or 568703.33.peg.1659) or (568703.33.peg.2075 or 568703.33.peg.1657 or 568703.33.peg.1953)

34. choline transport via ABC system
   ATP [cytosol] + Choline [extracellular space] + H2O [cytosol] -> ADP [cytosol] + Choline [cytosol] + H+ [cytosol] + phosphate [cytosol]
   Genes: 568703.33.peg.80 and 568703.33.peg.81 and 568703.33.peg.78 and 568703.33.peg.79

35. Choline ABC transport
   ATP [cytosol] + Choline sulfate [extracellular space] + H2O [cytosol] -> ADP [cytosol] + Choline sulfate [cytosol] + H+ [cytosol] + phosphate [cytosol]
   Genes: 568703.33.peg.80 and 568703.33.peg.81 and 568703.33.peg.78 and 568703.33.peg.79

36. CO2 Transporter via Diffusion
   CO2 [extracellular space] <-> CO2 [cytosol]

37. cobalt transport in/out via permease (no H+)
   Co2+ [cytosol] <-> Co2+ [extracellular space]
   Genes: 568703.33.peg.864 or 568703.33.peg.730

38. L-carnitine transport via ABC system
   ATP [cytosol] + L-Carnitine [extracellular space] + H2O [cytosol] -> ADP [cytosol] + L-Carnitine [cytosol] + H+ [cytosol] + phosphate [cytosol]
   Genes: 568703.33.peg.80 and 568703.33.peg.81 and 568703.33.peg.78 and 568703.33.peg.79

39. cytosine transport in via proton symport
   cytosine [extracellular space] + H+ [extracellular space] -> cytosine [cytosol] + H+ [cytosol]
   Genes: 568703.33.peg.2101

40. Crotono-betaine ABC transport
   ATP [cytosol] + crotonobetaine [extracellular space] + H2O [cytosol] -> ADP [cytosol] + crotonobetaine [cytosol] + H+ [cytosol] + phosphate [cytosol]
   Genes: 568703.33.peg.2160 and 568703.33.peg.2162 and 568703.33.peg.2161

41. L-cysteine reversible transport via proton symport
   L-cysteine [extracellular space] + H+ [extracellular space] <-> L-cysteine [cytosol] + H+ [cytosol]

42. D-Alanine Transport via Proton Symport
   D-alanine [extracellular space] + H+ [extracellular space] <-> D-alanine [cytosol] + H+ [cytosol]
   Genes: (568703.33.peg.989) or 568703.33.peg.989

43. Dextrin uptake via ABC transporter
   ATP [cytosol] + Dextrin [extracellular space] + H2O [cytosol] -> ADP [cytosol] + Dextrin [cytosol] + H+ [cytosol] + phosphate [cytosol]

44. Deoxyribose transport via ABC system
   ATP [cytosol] + 2-deoxy-D-ribose [extracellular space] + H2O [cytosol] -> ADP [cytosol] + 2-deoxy-D-ribose [cytosol] + H+ [cytosol] + phosphate [cytosol]
   Genes: 568703.33.peg.377

45. d_Serine transport via proton symport
   H+ [extracellular space] + D-serine [extracellular space] <-> H+ [cytosol] + D-serine [cytosol]
   Genes: 568703.33.peg.989

46. D-Lactate Transport via Proton Symport
   H+ [extracellular space] + (R)-lactate [extracellular space] <-> H+ [cytosol] + (R)-lactate [cytosol]

47. Na+ lactate / malate H+ antiporter
   H+ [cytosol] + (R)-lactate [extracellular space] + (S)-malate(2-) [cytosol] + Sodium [extracellular space] <-> H+ [extracellular space] + (R)-lactate [cytosol] + (S)-malate(2-) [extracellular space] + Sodium [cytosol]
   Genes: 568703.33.peg.2900

48. malate-H+/na1[c]-lactate antiporter
   2 H+ [extracellular space] + (S)-lactate [cytosol] + (S)-malate(2-) [extracellular space] + Sodium [cytosol] <-> 2 H+ [cytosol] + (S)-lactate [extracellular space] + (S)-malate(2-) [cytosol] + Sodium [extracellular space]
   Genes: 568703.33.peg.2900

49. L-lactate reversible transport via proton symport irreversible
   H+ [extracellular space] + (S)-lactate [extracellular space] -> H+ [cytosol] + (S)-lactate [cytosol]

50. na1[c]/malate symporter
   (S)-malate(2-) [extracellular space] + Sodium [extracellular space] <-> (S)-malate(2-) [cytosol] + Sodium [cytosol]
   Genes: 568703.33.peg.2900

51. ethanesulfonate transport via ABC system
   ATP [cytosol] + ethanesulfonate [extracellular space] + H2O [cytosol] -> ADP [cytosol] + ethanesulfonate [cytosol] + H+ [cytosol] + phosphate [cytosol]
   Genes: 568703.33.peg.2459 and 568703.33.peg.2458

52. Ethanol Reversible Transport
   ethanol [extracellular space] <-> ethanol [cytosol]

53. iron (II) transport via ABC system
   ATP [cytosol] + Fe2+ [extracellular space] + H2O [cytosol] -> ADP [cytosol] + Fe2+ [cytosol] + H+ [cytosol] + phosphate [cytosol]
   Genes: 568703.33.peg.1889

54. iron (III) transport via ABC system, EC 3.6.3.30
   ATP [cytosol] + Fe3+ [extracellular space] + H2O [cytosol] -> ADP [cytosol] + Fe3+ [cytosol] + H+ [cytosol] + phosphate [cytosol]

55. formate transport in via proton symport
   Formate [extracellular space] + H+ [extracellular space] <-> Formate [cytosol] + H+ [cytosol]

56. D-fructose transport via PEP:Pyr PTS
   D-Fructose [extracellular space] + Phosphoenolpyruvate [cytosol] -> D-Fructose 1-phosphate [cytosol] + pyruvate [cytosol]
   Genes: 568703.33.peg.1827 and (568703.33.peg.398 or 568703.33.peg.1355 or 568703.33.peg.92 or 568703.33.peg.93 or 568703.33.peg.399) and (568703.33.peg.398 or 568703.33.peg.1355 or 568703.33.peg.412 or 568703.33.peg.92 or 568703.33.peg.93 or 568703.33.peg.399) and (568703.33.peg.398 or 568703.33.peg.1355 or 568703.33.peg.397 or 568703.33.peg.411 or 568703.33.peg.94 or 568703.33.peg.399)

57. D-fructose transport in via proton symport reversible
   D-Fructose [extracellular space] + H+ [extracellular space] <-> D-Fructose [cytosol] + H+ [cytosol]

58. Galactitol transport via PEP:Pyr PTS
   galactitol [extracellular space] + Phosphoenolpyruvate [cytosol] -> Galactitol 1-phosphate [cytosol] + pyruvate [cytosol]
   Genes: 568703.33.peg.346 and 568703.33.peg.1827 and (568703.33.peg.2684 or 568703.33.peg.349) and (568703.33.peg.348 or 568703.33.peg.2685)

59. D-galactose transport via ABC system, EC 3.6.3.17
   ATP [cytosol] + D-Galactose [extracellular space] + H2O [cytosol] -> ADP [cytosol] + D-Galactose [cytosol] + H+ [cytosol] + phosphate [cytosol]

60. D-glucosamine transport via PEP:Pyr PTS
   D-Glucosamine [extracellular space] + Phosphoenolpyruvate [cytosol] -> D-Glucosamine 6-phosphate [cytosol] + pyruvate [cytosol]
   Genes: 568703.33.peg.1827

61. gbbtn[c] ABC transport
   ATP [cytosol] + gamma-butyrobetaine [extracellular space] + H2O [cytosol] -> ADP [cytosol] + gamma-butyrobetaine [cytosol] + H+ [cytosol] + phosphate [cytosol]
   Genes: 568703.33.peg.2160 and 568703.33.peg.2162 and 568703.33.peg.2161

62. D-gluconate transport via proton symport, reversible
   D-gluconate [extracellular space] + H+ [extracellular space] <-> D-gluconate [cytosol] + H+ [cytosol]
   Genes: 568703.33.peg.284

63. D-glucose transport via ABC system, EC 3.6.3.17
   ATP [cytosol] + D-glucose [extracellular space] + H2O [cytosol] -> ADP [cytosol] + D-glucose [cytosol] + H+ [cytosol] + phosphate [cytosol]
   Genes: 568703.33.peg.947

64. D-glucose transport via PEP:Pyr PTS
   D-glucose [extracellular space] + Phosphoenolpyruvate [cytosol] -> D-Glucose 6-phosphate [cytosol] + pyruvate [cytosol]
   Genes: (568703.33.peg.1827) or ((568703.33.peg.2723 or 568703.33.peg.2720) and (568703.33.peg.2723 or 568703.33.peg.2720))

65. L-glutamine transport via ABC system, EC 3.6.3.21
   ATP [cytosol] + L-glutamine [extracellular space] + H2O [cytosol] -> ADP [cytosol] + L-glutamine [cytosol] + H+ [cytosol] + phosphate [cytosol]
   Genes: 568703.33.peg.2018

66. L-glutamate transport via proton symport, reversible
   L-glutamate(1-) [extracellular space] + H+ [extracellular space] <-> L-glutamate(1-) [cytosol] + H+ [cytosol]

67. Glycyl-L-asparagine transport via ABC system
   ATP [cytosol] + Glycyl-L-asparagine [extracellular space] + H2O [cytosol] -> ADP [cytosol] + Glycyl-L-asparagine [cytosol] + H+ [cytosol] + phosphate [cytosol]
   Genes: (568703.33.peg.1951 or 568703.33.peg.1660 or 568703.33.peg.2074) or (568703.33.peg.2820 or 568703.33.peg.1955 or 568703.33.peg.1218 or 568703.33.peg.362 or 568703.33.peg.207 or 568703.33.peg.2077 or 568703.33.peg.1656) or (568703.33.peg.1950 or 568703.33.peg.2073 or 568703.33.peg.1659) or (568703.33.peg.2075 or 568703.33.peg.1657 or 568703.33.peg.1953)

68. Glycyl-L-aspartate transport via ABC system
   ATP [cytosol] + Glycyl-L-aspartate [extracellular space] + H2O [cytosol] -> ADP [cytosol] + Glycyl-L-aspartate [cytosol] + H+ [cytosol] + phosphate [cytosol]
   Genes: (568703.33.peg.1951 or 568703.33.peg.1660 or 568703.33.peg.2074) or (568703.33.peg.2820 or 568703.33.peg.1955 or 568703.33.peg.1218 or 568703.33.peg.362 or 568703.33.peg.207 or 568703.33.peg.2077 or 568703.33.peg.1656) or (568703.33.peg.1950 or 568703.33.peg.2073 or 568703.33.peg.1659) or (568703.33.peg.2075 or 568703.33.peg.1657 or 568703.33.peg.1953)

69. Glycine betaine transport via ABC system
   ATP [cytosol] + glycine betaine [extracellular space] + H2O [cytosol] -> ADP [cytosol] + glycine betaine [cytosol] + H+ [cytosol] + phosphate [cytosol]
   Genes: 568703.33.peg.2629 or (568703.33.peg.2160 and 568703.33.peg.2162 and 568703.33.peg.2161) or 568703.33.peg.2162 or 568703.33.peg.2630

70. sn-Glycerol 3-phosphate transport via ABC system, EC 3.6.3.20
   ATP [cytosol] + Glycerol 3-phosphate [extracellular space] + H2O [cytosol] -> ADP [cytosol] + Glycerol 3-phosphate [cytosol] + H+ [cytosol] + phosphate [cytosol]
   Genes: 568703.33.peg.2789 or 568703.33.peg.2790 or (568703.33.peg.2788 or 568703.33.peg.2871 or 568703.33.peg.330 or 568703.33.peg.944) or 568703.33.peg.2791

71. Gly-Cys ABC transporter
   ATP [cytosol] + Gly-Cys [extracellular space] + H2O [cytosol] -> ADP [cytosol] + Gly-Cys [cytosol] + H+ [cytosol] + phosphate [cytosol]
   Genes: (568703.33.peg.1951 or 568703.33.peg.1660 or 568703.33.peg.2074) or (568703.33.peg.2820 or 568703.33.peg.1955 or 568703.33.peg.1218 or 568703.33.peg.362 or 568703.33.peg.207 or 568703.33.peg.2077 or 568703.33.peg.1656) or (568703.33.peg.1950 or 568703.33.peg.2073 or 568703.33.peg.1659) or (568703.33.peg.2075 or 568703.33.peg.1657 or 568703.33.peg.1953)

72. Glycerol Transport via Channel
   Glycerol [cytosol] <-> Glycerol [extracellular space]
   Genes: 568703.33.peg.792 or 568703.33.peg.645

73. Glycyl-L-glutamine transport via ABC system
   ATP [cytosol] + Glycyl-L-glutamine [extracellular space] + H2O [cytosol] -> ADP [cytosol] + Glycyl-L-glutamine [cytosol] + H+ [cytosol] + phosphate [cytosol]
   Genes: (568703.33.peg.1951 or 568703.33.peg.1660 or 568703.33.peg.2074) or (568703.33.peg.2820 or 568703.33.peg.1955 or 568703.33.peg.1218 or 568703.33.peg.362 or 568703.33.peg.207 or 568703.33.peg.2077 or 568703.33.peg.1656) or (568703.33.peg.1950 or 568703.33.peg.2073 or 568703.33.peg.1659) or (568703.33.peg.2075 or 568703.33.peg.1657 or 568703.33.peg.1953)

74. Glycyl-L-glutamate transport via ABC system
   ATP [cytosol] + Glycyl-L-glutamate [extracellular space] + H2O [cytosol] -> ADP [cytosol] + Glycyl-L-glutamate [cytosol] + H+ [cytosol] + phosphate [cytosol]
   Genes: (568703.33.peg.1951 or 568703.33.peg.1660 or 568703.33.peg.2074) or (568703.33.peg.2820 or 568703.33.peg.1955 or 568703.33.peg.1218 or 568703.33.peg.362 or 568703.33.peg.207 or 568703.33.peg.2077 or 568703.33.peg.1656) or (568703.33.peg.1950 or 568703.33.peg.2073 or 568703.33.peg.1659) or (568703.33.peg.2075 or 568703.33.peg.1657 or 568703.33.peg.1953)

75. Transport of Glycylleucine by the Apical Pept1 Amino Acid Transporters
   Glycylleucine [extracellular space] + H+ [extracellular space] -> Glycylleucine [cytosol] + H+ [cytosol]
   Genes: (568703.33.peg.1951 or 568703.33.peg.1660 or 568703.33.peg.2074) or (568703.33.peg.2820 or 568703.33.peg.1955 or 568703.33.peg.1218 or 568703.33.peg.362 or 568703.33.peg.207 or 568703.33.peg.2077 or 568703.33.peg.1656) or (568703.33.peg.1950 or 568703.33.peg.2073 or 568703.33.peg.1659) or (568703.33.peg.2075 or 568703.33.peg.1657 or 568703.33.peg.1953)

76. Glycyl-L-methionine transport via ABC system
   ATP [cytosol] + Glycyl-L-methionine [extracellular space] + H2O [cytosol] -> ADP [cytosol] + Glycyl-L-methionine [cytosol] + H+ [cytosol] + phosphate [cytosol]
   Genes: (568703.33.peg.1951 or 568703.33.peg.1660 or 568703.33.peg.2074) or (568703.33.peg.2820 or 568703.33.peg.1955 or 568703.33.peg.1218 or 568703.33.peg.362 or 568703.33.peg.207 or 568703.33.peg.2077 or 568703.33.peg.1656) or (568703.33.peg.1950 or 568703.33.peg.2073 or 568703.33.peg.1659) or (568703.33.peg.2075 or 568703.33.peg.1657 or 568703.33.peg.1953)